Cardiolipin Biosynthesis CL(22:5(7Z,10Z,13Z,16Z,19Z)/18:4(6Z,9Z,12Z,15Z)/22:5(7Z,10Z,13Z,16Z,19Z)/16:1(9Z)) (SMP0244996)

Organism: Homo sapiens
Category: Metabolite Pathway / Metabolic

Summary:
Cardiolipin (CL) is an important component of the inner mitochondrial membrane where it constitutes about 20% of the total lipid composition. It is essential for the optimal function of numerous enzymes that are involved in mitochondrial energy metabolism (Wikipedia). Cardiolipin biosynthesis occurs mainly in the mitochondria, but there also exists an alternative synthesis route for CDP-diacylglycerol that takes place in the endoplasmic reticulum. This second route may supplement this pathway. All membrane-localized enzymes are coloured dark green in the image. First, dihydroxyacetone phosphate (or glycerone phosphate) from glycolysis is used by the cytosolic enzyme glycerol-3-phosphate dehydrogenase [NAD(+)] to synthesize sn-glycerol 3-phosphate. Second, the mitochondrial outer membrane enzyme glycerol-3-phosphate acyltransferase esterifies an acyl-group to the sn-1 position of sn-glycerol 3-phosphate to form 1-acyl-sn-glycerol 3-phosphate (lysophosphatidic acid or LPA). Third, the enzyme 1-acyl-sn-glycerol-3-phosphate acyltransferase converts LPA into phosphatidic acid (PA or 1,2-diacyl-sn-glycerol 3-phosphate) by esterifying an acyl-group to the sn-2 position of the glycerol backbone. PA is then transferred to the inner mitochondrial membrane to continue cardiolipin synthesis. Fourth, magnesium-dependent phosphatidate cytidylyltransferase catalyzes the conversion of PA into CDP-diacylglycerol. Fifth, CDP-diacylglycerol--glycerol-3-phosphate 3-phosphatidyltransferase synthesizes phosphatidylglycerophosphate (PGP). Sixth, phosphatidylglycerophosphatase and protein-tyrosine phosphatase dephosphorylates PGP to form phosphatidylglycerol (PG). Last, cardiolipin synthase catalyzes the synthesis of cardiolipin by transferring a phosphatidyl group from a second CDP-diacylglycerol to PG. It requires a divalent metal cation cofactor.

Reactions among these elements:
1. Dihydroxyacetone phosphate + NADH => Glycerol 3-phosphate + NAD; catalysed by Glycerol-3-phosphate dehydrogenase [NAD(+)], cytoplasmic (GPD1)
2. Clupanodonoyl-CoA + Glycerol 3-phosphate => Coenzyme A + LysoPA(22:5(7Z,10Z,13Z,16Z,19Z)/0:0); catalysed by Glycerol-3-phosphate acyltransferase (GPAM)

Proteins:
Glycerol-3-phosphate dehydrogenase [NAD(+)], cytoplasmic (GPD1, P21695); 1-Acyl-sn-glycerol-3-phosphate acyltransferase epsilon (AGPAT5, Q9NUQ2); Phosphatidate cytidylyltransferase 2 (CDS2, O95674); CDP-diacylglycerol--glycerol-3-phosphate 3-phosphatidyltransferase, mitochondrial (PGS1, Q32NB8); Phosphatidylglycerophosphatase and protein-tyrosine phosphatase 1 (PTPMT1, Q8WUK0); Cardiolipin synthase (CRLS1, Q9UJA2); Glycerol-3-phosphate acyltransferase

Genes in the diagram:
GPAM

Metabolites:
CDP-DG(22:5(7Z,10Z,13Z,16Z,19Z)/16:1(9Z)); Clupanodonoyl-CoA; Coenzyme A; Cytidine monophosphate; Cytidine triphosphate; Dihydroxyacetone phosphate; Glycerol 3-phosphate; Hydrogen Ion; LysoPA(22:5(7Z,10Z,13Z,16Z,19Z)/0:0); NAD; NADH; PA(22:5(7Z,10Z,13Z,16Z,19Z)/18:4(6Z,9Z,12Z,15Z)); PG(16:0/16:0); Phosphate; Pyrophosphate; Stearidonoyl-CoA; Water

References:
PMID 16678169, PMID 21173190, PMID 22409430, PMID 18238778, PMID 16460752, PMID 24549054, PMID 7772607, PMID 14702039, PMID 17974005